ArabidopsisCoreModel (emilpaulitz/PCM): Vitamins and Cofactor Biosynthesis
Organism: Arabidopsis thaliana
3 reactions and 2 genes.
The model file names no subsystems; reactions are grouped by the subsystem or pathway that their identifiers have in BiGG, VMH, KEGG or MetaCyc, so a group may be only a fragment of its pathway.

reaction | equation | compartment | EC | gene rule | PMID
ADCPS1: adenosylcobinamide-phosphate synthase | ATP + Adenosyl cobyrinate hexaamide + D-1-Aminopropan-2-ol => H+ + ADP + Orthophosphate + Adenosyl cobinamide | chloroplast | 6.3.1.10 | slr1925 | -
ADCPS2: adenosylcobinamide-phosphate synthase | ATP + Adenosyl cobyrinate hexaamide + D-1-Aminopropan-2-ol O-phosphate => H+ + ADP + Orthophosphate + Adenosyl cobinamide phosphate | chloroplast | 6.3.1.10 | slr1925 | -
PPNCL: phosphopantothenate-cysteine ligase | L-Cysteine + CTP + D-4''-Phosphopantothenate => H+ + Orthophosphate + CDP + (R)-4''-Phosphopantothenoyl-L-cysteine | chloroplast | 6.3.2.5 | sll0250 | -

Genes: slr1925, sll0250